Vitamin B2 metabolism in Arcobacter butzleri JV22
Subsystem of AGORA2 Arcobacter butzleri JV22, a genome-scale metabolic model of Arcobacter butzleri JV22, version 2.01. It holds 11 reactions and 10 genes.

1. 3,4-Dihydroxy-2-butanone-4-phosphate synthase (DB4PS), EC 4.1.99.12
   D-ribulose 5-phosphate(2-) => 3,4-dihydroxy-2-butanone 4-phosphate + Formate + H+  (cytosol)
   Genes: 888827.3.833_6.peg

2. riboflavin synthase (RBFSa), EC 2.5.1.9
   4-(1-D-Ribitylamino)-5-aminouracil + 3,4-dihydroxy-2-butanone 4-phosphate => 6,7-Dimethyl-8-(1-D-ribityl)lumazine + 2 H2O + phosphate  (cytosol)
   Genes: 888827.3.2194_8.peg

3. riboflavin synthase (RBFSb), EC 2.5.1.9
   2 6,7-Dimethyl-8-(1-D-ribityl)lumazine => 4-(1-D-Ribitylamino)-5-aminouracil + Riboflavin  (cytosol)
   Genes: 888827.3.2067_10.peg

4. Riboflavin Kinase (RBFK), EC 2.7.1.26
   ATP + Riboflavin => ADP + FMN + H+  (cytosol)
   Genes: 888827.3.2184_17_19.peg

5. FMN Adenylyltransferase (FMNAT), EC 2.7.7.2
   ATP + FMN + H+ => FAD + Diphosphate  (cytosol)
   Genes: 888827.3.2184_17_19.peg

6. diaminohydroxyphosphoribosylaminopryrimidine deaminase (25drapp) (DHPPDA2), EC 3.5.4.26
   2,5-Diamino-6-(ribosylamino)-4-(3H)-pyrimidinone 5-phosphate + H2O + H+ => 5-Amino-6-(5-phosphoribosylamino)uracil + Ammonium  (cytosol)
   Genes: 888827.3.1906_2_5.peg

7. 5-amino-6-(5-phosphoribosylamino)uracil reductase (APRAUR), EC 1.1.1.193
   5-Amino-6-(5-phosphoribosylamino)uracil + H+ + NADPH => 5-Amino-6-(5-phosphoribitylamino)uracil + NADP+  (cytosol)
   Genes: 888827.3.1906_2_5.peg

8. Ferroxidase (FERO), EC 1.16.3.1
   4 Fe2+ + 4 H+ + O2 => 4 Fe3+ + 2 H2O  (cytosol)
   Genes: HMPREF9401_RS09845

9. GTP cyclohydrolase II (GTPCII), EC 3.5.4.25
   GTP + 3 H2O => 2,5-Diamino-6-hydroxy-4-(5-phosphoribosylamino)-pyrimidine + Formate + 2 H+ + Diphosphate  (cytosol)
   Genes: 888827.3."833_6.peg or 888827.3.839".peg

10. diaminohydroxyphosphoribosylaminopyrimidine deaminase (DHPPDA), EC 3.5.4.26
   2,5-Diamino-6-hydroxy-4-(5-phosphoribosylamino)-pyrimidine + H2O + H+ => 5-Amino-6-(5-phosphoribosylamino)uracil + Ammonium  (cytosol)
   Genes: HMPREF9401_RS09355 and HMPREF9401_RS09355

11. GTP diphosphokinase (GTPDPK), EC 2.7.6.5
   ATP + GTP => AMP + Guanosine 3-diphosphate 5-triphosphate + H+  (cytosol)
   Genes: HMPREF9401_RS08255